Vitamin B6 metabolism in Gardnerella pickettii JCP7659
Subsystem of 1261059.4 (emmamglass/bacterialvaginosis_interactions), a genome-scale metabolic model of Gardnerella pickettii JCP7659. It holds 4 reactions and 2 genes.
The model file names no subsystems; reactions are grouped by the subsystem or pathway that their identifiers have in BiGG, VMH, KEGG or MetaCyc, so a group may be only a fragment of its pathway.
Gene identifiers with a prefix, such as gvh:HMPREF9231_0704, appear to be sequence matches in KEGG and can belong to other species.

1. O-Phospho-4-hydroxy-L-threonine phospho-lyase (adding water) (rxn03446_c), EC 4.2.3.1
   4-(Phosphonooxy)-threonine + H2O → 4-Hydroxy-L-threonine + Phosphate  (cytosol)
   Genes: gvh:HMPREF9231_0704

2. PYRIDOXINE-4-DEHYDROGENASE-RXN (rxn38275_c), EC 1.1.1.65
   Pyridoxol + NADP ⇌ Pyridoxal + NADPH + H+  (cytosol)
   Genes: gvg:HMPREF0421_20336

3. ATP:pyridoxal 5'-phosphotransferase (rxn00124_c), EC 2.7.1.35
   ATP + Pyridoxal ⇌ Pyridoxal phosphate + ADP + H+  (cytosol)

4. Pyridoxal 5-Phosphate Synthase (rxn05144_c)
   L-Glutamine + Glyceraldehyde3-phosphate + D-Ribulose5-phosphate → 3 H2O + Phosphate + Pyridoxal phosphate + L-Glutamate + H+  (cytosol)

Genes: gvh:HMPREF9231_0704, gvg:HMPREF0421_20336